Mus musculus (SchroederLabWSU/ecMMU1868-TPS): Inositol phosphate metabolism
Organism: Mus musculus
62 reactions and 87 genes.

1. Myo Inositol 1 phosphate synthase (MI1PS), EC 5.5.1.4
   D-Glucose 6-Phosphate → 1D-Myo-Inositol 1-Phosphate  (cytoplasm)
   Genes: Isyna1

2. Myo-inositol 1-phosphatase (MI1PP), EC 3.1.3.25
   H2O + 1D-Myo-Inositol 1-Phosphate → Myo-Inositol + Orthophosphate  (cytoplasm)
   Genes: Impa1 or Impa2 or Mtmr1 or Mtmr2

3. Myo-Inositol:oxygen oxidoreductase (INOSTO), EC 1.13.99.1
   Myo-Inositol + Oxygen → D-Glucuronate + H2O + H+  (cytoplasm)
   Genes: Miox

4. 5-diphosphoinositol-1,2,3,4,6-pentakisphosphate diphosphohydrolase, nuclear (PMI12346PHn), EC 3.6.1.52
   H2O + 5-Diphosphoinositol Pentakisphosphate → H+ + Myo-Inositol Hexakisphosphate + Orthophosphate  (nucleus)
   Genes: Ip6k2 or Ip6k1 or Ip6k3

5. 1D-myo-inositol-3-phosphate lyase (isomerizing) (MI3PS), EC 5.5.1.4
   D-Glucose 6-Phosphate → 1D-Myo-Inositol 3-Phosphate  (cytoplasm)
   Genes: Isyna1

6. 1D-myo-Inositol 3-phosphate phosphohydrolase (MI3PP), EC 3.1.3.25
   H2O + 1D-Myo-Inositol 3-Phosphate → Myo-Inositol + Orthophosphate  (cytoplasm)
   Genes: Impa1 or Impa2

7. D-myo-Inositol 1,3,4,5-tetrakisphosphate 5-phosphohydrolase (MI1345PP)
   H2O + 1D-Myo-Inositol 1,3,4,5-Tetrakisphosphate → 1D-Myo-Inositol 1,3,4-Trisphosphate + Orthophosphate  (cytoplasm)
   Genes: Inpp5d or Synj1 or Inppl1 or Inpp5j or Inpp5b or Inpp5e or Inpp5a

8. Inositol-1,3,4-trisphosphate 4-phosphatase (MI134P4P), EC 3.1.3.66
   H2O + 1D-Myo-Inositol 1,3,4-Trisphosphate → 1D-Myo-Inositol 1,3-Bisphosphate + Orthophosphate  (cytoplasm)

9. Inositol-1,3-bisphosphate 3-phosphatase (MI13PP), EC 3.1.3.64
   H2O + 1D-Myo-Inositol 1,3-Bisphosphate → 1D-Myo-Inositol 1-Phosphate + Orthophosphate  (cytoplasm)

10. D-myo-Inositol 1,3,4-trisphosphate 1-phosphohydrolase (MI134PP), EC 3.1.3.57
   H2O + 1D-Myo-Inositol 1,3,4-Trisphosphate → 1D-Myo-Inositol 3,4-Bisphosphate + Orthophosphate  (cytoplasm)
   Genes: Inpp1

11. D-myo-Inositol-3,4-bisphosphate 4-phosphohydrolase (MI34PP), EC 3.1.3.66
   H2O + 1D-Myo-Inositol 3,4-Bisphosphate → 1D-Myo-Inositol 3-Phosphate + Orthophosphate  (cytoplasm)
   Genes: Inpp4a or Inpp4b

12. Inositol-tetrakisphosphate 1-kinase (ITKPK)
   ATP + 1D-Myo-Inositol 1,3,4-Trisphosphate → ADP + H+ + 1D-Myo-Inositol 1,3,4,5-Tetrakisphosphate  (cytoplasm)
   Genes: Itpk1

13. D-myo-Inositol 1,3,4,5-tetrakisphosphate 3-phosphohydrolase (MITKP)
   H2O + 1D-Myo-Inositol 1,3,4,5-Tetrakisphosphate → 1D-Myo-Inositol 1,4,5-Trisphosphate + Orthophosphate  (cytoplasm)
   Genes: Minpp1

14. Inositol-1,4,5-trisphosphate 3-kinase (MI145PK)
   ATP + 1D-Myo-Inositol 1,4,5-Trisphosphate → ADP + H+ + 1D-Myo-Inositol 1,3,4,5-Tetrakisphosphate  (cytoplasm)
   Genes: Itpka or Itpkc or Itpkb

15. D-myo-Inositol-1,4,5-trisphosphate 5-phosphohydrolase (MI145PP)
   H2O + 1D-Myo-Inositol 1,4,5-Trisphosphate → (1R,2R,3R,4R,5R,6S)-2,3,5,6-Tetrahydroxy-4-(Phosphonatooxy)Cyclohexyl Phosphate + Orthophosphate  (cytoplasm)
   Genes: Inpp5d or Synj1 or Inppl1 or Inpp5j or Inpp5b or Inpp5e or Inpp5a

16. Inositol-1,4-bisphosphate 4-phosphatase (MI14P4P)
   H2O + (1R,2R,3R,4R,5R,6S)-2,3,5,6-Tetrahydroxy-4-(Phosphonatooxy)Cyclohexyl Phosphate → 1D-Myo-Inositol 1-Phosphate + Orthophosphate  (cytoplasm)

17. D-myo-Inositol-1,4-bisphosphate 1-phosphohydrolase (MI14PP), EC 3.1.3.57
   H2O + (1R,2R,3R,4R,5R,6S)-2,3,5,6-Tetrahydroxy-4-(Phosphonatooxy)Cyclohexyl Phosphate → 1D-Myo-Inositol 4-Phosphate + Orthophosphate  (cytoplasm)
   Genes: Inpp1

18. 1D-myo-Inositol 4-phosphate phosphohydrolase (MI4PP), EC 3.1.3.25
   H2O + 1D-Myo-Inositol 4-Phosphate → Myo-Inositol + Orthophosphate  (cytoplasm)
   Genes: Impa1 or Impa2

19. Phosphatidylinositol-3,4,5-trisphosphate 3-phosphatase (PI345P3P)
   H2O + 1-Phosphatidyl-1D-Myo-Inositol 3,4,5-Trisphosphate → Phosphatidylinositol 4,5-Bisphosphate + Orthophosphate  (cytoplasm)
   Genes: Pten

20. Phosphatidylinositol 4,5-bisphosphate 3-kinase (PI45P3K)
   ATP + Phosphatidylinositol 4,5-Bisphosphate → ADP + H+ + 1-Phosphatidyl-1D-Myo-Inositol 3,4,5-Trisphosphate  (cytoplasm)
   Genes: (Pik3cb and Pik3r1) or (Pik3cd and Pik3r3) or (Pik3r2 and Pik3ca) or (Pik3cd and Pik3r1) or (Pik3r2 and Pik3cb) or (Pik3r1 and Pik3ca) or (Hcst and Pik3cg) or (Pik3r5 and Pik3cg) or (Pik3r1 and Pik3cd) or (Pik3ca and Pik3r1) or (Pik3ca and Pik3r3) or (Pik3cb and Pik3r3) or (Pik3cd and Pik3r2) or (Pik3r1 and Pik3cb)

21. Phosphatidylinositol-3,4,5-trisphosphate 5-phosphatase (PI345P5P)
   H2O + 1-Phosphatidyl-1D-Myo-Inositol 3,4,5-Trisphosphate → 1-Phosphatidyl-1D-Myo-Inositol 3,4-Bisphosphate + Orthophosphate  (cytoplasm)
   Genes: Inpp5b or Inpp5j or Inpp5d or Inppl1 or Synj2 or Inpp5e or Synj1 or Inpp5a

22. Phosphatidylinositol 3,4-bisphosphate 5-kinase (PI34P5K)
   ATP + 1-Phosphatidyl-1D-Myo-Inositol 3,4-Bisphosphate → ADP + H+ + 1-Phosphatidyl-1D-Myo-Inositol 3,4,5-Trisphosphate  (cytoplasm)
   Genes: Pip5k1a or Pip5k1c or Pip5k1b

23. Phosphatidylinositol-3, 4, 5-Trisphosphate 3-Phosphatase (HMR_6558)
   H2O + 1-Phosphatidyl-1D-Myo-Inositol 3,4,5-Trisphosphate → 1-Phosphatidyl-1D-Myo-Inositol 3,5-Bisphosphate + Orthophosphate  (cytoplasm)
   Genes: Tpte or Pten

24. HMR 6545 (HMR_6545)
   H2O + 1-Phosphatidyl-1D-Myo-Inositol 3,5-Bisphosphate → 1-Phosphatidyl-1D-Myo-Inositol 3-Phosphate + Orthophosphate  (cytoplasm)
   Genes: Mtmr7 or Phpt1 or Mtmr1 or Mtmr2 or Mtmr6 or Tns2 or Nt5dc3 or Fig4 or Plppr5 or Nt5c or Sgpp1 or Ctdspl2 or Ptprq or Dusp11 or Ptpdc1 or Plpp7 or Sgpp2 or Mtmr14 or Inppl1 or Pmpca or Inpp5f or Nt5m or Plpp6 or Sacm1l or Mdp1

25. Phosphatidylinositol 3-phosphate 4-kinase (PI3P4K)
   ATP + 1-Phosphatidyl-1D-Myo-Inositol 3-Phosphate → ADP + H+ + 1-Phosphatidyl-1D-Myo-Inositol 3,4-Bisphosphate  (cytoplasm)
   Genes: Pi4k2a or Pi4ka or Pip5k1a or Pip5k1c or Pip5k1b or Pi4kb

26. 1-Phosphatidyl-1D-Myo-Inositol-3, 4-Bisphosphate 4-Phosphohydrolase (HMR_6549)
   H2O + 1-Phosphatidyl-1D-Myo-Inositol 3,4-Bisphosphate → 1-Phosphatidyl-1D-Myo-Inositol 3-Phosphate + Orthophosphate  (cytoplasm)
   Genes: Inpp4a or Inpp4b

27. Phosphatidylinositol 3-phosphate 5-kinase (PI3P5K)
   ATP + 1-Phosphatidyl-1D-Myo-Inositol 3-Phosphate → ADP + H+ + 1-Phosphatidyl-1D-Myo-Inositol 3,5-Bisphosphate  (cytoplasm)
   Genes: Pip5k1a or Pip5k1c or Pip5k1b

28. 1-Phosphatidylinositol-4-Phosphate 5-Kinase (HMR_6595)
   ATP + 1-Phosphatidyl-1D-Myo-Inositol 3,5-Bisphosphate → ADP + H+ + 1-Phosphatidyl-1D-Myo-Inositol 3,4,5-Trisphosphate  (cytoplasm)
   Genes: Pip5k1b or Pip5k1a or Pip5kl1 or Pip5k1c

29. Phosphatidylinositol-3, 4, 5-Trisphosphate 3-Phosphatase (HMR_6550)
   H2O + 1-Phosphatidyl-1D-Myo-Inositol 3,4-Bisphosphate → 1-Phosphatidyl-1D-Myo-Inositol 4-Phosphate + Orthophosphate  (cytoplasm)
   Genes: Tpte or Pten

30. Phosphatidylinositol 4-phosphate phospholipase C (PI4PLC)
   H2O + 1-Phosphatidyl-1D-Myo-Inositol 4-Phosphate → Diglyceride + H+ + (1R,2R,3R,4R,5R,6S)-2,3,5,6-Tetrahydroxy-4-(Phosphonatooxy)Cyclohexyl Phosphate  (cytoplasm)
   Genes: Plcb1 or Plce1 or Plch2 or Plcd3 or Plcz1 or Plch1 or Plcl1 or Plcb3 or Plcd1 or Plcxd2 or Plcb4 or Plcg1 or Plcg2 or Plcb2 or Plcd4

31. Phosphatidylinositol-4-phosphate 4-phosphatase (PI4PP)
   H2O + 1-Phosphatidyl-1D-Myo-Inositol 4-Phosphate → 1-Phosphatidyl-1D-Myo-Inositol + Orthophosphate  (cytoplasm)

32. Phosphatidylinositol 5-kinase (PIK5)
   ATP + 1-Phosphatidyl-1D-Myo-Inositol → ADP + H+ + 1-Phosphatidyl-1D-Myo-Inositol 5-Phosphate  (cytoplasm)
   Genes: Pip5k1a or Pip5k1c or Pip5k1b

33. Phosphatidylinositol-5-phosphate 4-kinase (PI5P4K)
   ATP + 1-Phosphatidyl-1D-Myo-Inositol 5-Phosphate → ADP + H+ + Phosphatidylinositol 4,5-Bisphosphate  (cytoplasm)
   Genes: Pi4ka or Pi4k2a or Pi4kb

34. Phosphatidylinositol-4,5-bisphosphate 4-phosphatase (PI45P4P)
   H2O + Phosphatidylinositol 4,5-Bisphosphate → 1-Phosphatidyl-1D-Myo-Inositol 5-Phosphate + Orthophosphate  (cytoplasm)

35. Phosphatidylinositol-3, 4, 5-Trisphosphate 3-Phosphatase (HMR_6583)
   H2O + 1-Phosphatidyl-1D-Myo-Inositol 5-Phosphate → 1-Phosphatidyl-1D-Myo-Inositol + Orthophosphate  (cytoplasm)
   Genes: Tpte or Pten

36. Phosphatidylinositol phospholipase C (PIPLC)
   H2O + 1-Phosphatidyl-1D-Myo-Inositol → Diglyceride + H+ + 1D-Myo-Inositol 1-Phosphate  (cytoplasm)
   Genes: Plcb1 or Plcg2 or Plch1 or Plcd3 or Plcz1 or Plcd4 or Plch2 or Plcg1 or Plce1 or Plcxd2 or Plcb4 or Plcb3 or Plcl1 or Plcb2 or Plcd1

37. Phosphatidylinositol 3-kinase (PIK3)
   ATP + 1-Phosphatidyl-1D-Myo-Inositol → ADP + H+ + 1-Phosphatidyl-1D-Myo-Inositol 3-Phosphate  (cytoplasm)
   Genes: (Pik3r1 and Pik3cb) or (Pik3r5 and Pik3cg) or (Pik3ca and Pik3r1) or (Pik3cd and Pik3r1) or Pik3c2b or Pik3c2a or (Pik3cd and Pik3r2) or (Pik3r1 and Pik3cd) or (Pik3r2 and Pik3cb) or Pik3c2g or (Pik3ca and Pik3r3) or (Pik3cb and Pik3r1) or (Hcst and Pik3cg) or (Pik3cb and Pik3r3) or (Pik3r2 and Pik3ca) or Pik3c3 or (Pik3cd and Pik3r3) or (Pik3r1 and Pik3ca)

38. Phosphatidylinositol-5-phosphate 3-kinase (PI5P3K)
   ATP + 1-Phosphatidyl-1D-Myo-Inositol 5-Phosphate → ADP + H+ + 1-Phosphatidyl-1D-Myo-Inositol 3,5-Bisphosphate  (cytoplasm)
   Genes: (Pik3r1 and Pik3cb) or (Pik3r5 and Pik3cg) or (Pik3r1 and Pik3ca) or (Pik3cd and Pik3r1) or Pik3c2b or Pik3c2a or (Pik3cd and Pik3r2) or (Pik3r1 and Pik3cd) or (Pik3r2 and Pik3cb) or (Pik3ca and Pik3r1) or Pik3c2g or (Pik3ca and Pik3r3) or (Pik3cb and Pik3r1) or (Hcst and Pik3cg) or (Pik3cb and Pik3r3) or (Pik3r2 and Pik3ca) or Pik3c3 or (Pik3cd and Pik3r3)

39. Phosphatidylinositol-4,5-bisphosphate 5-phosphatase (PI45P5P)
   H2O + Phosphatidylinositol 4,5-Bisphosphate → 1-Phosphatidyl-1D-Myo-Inositol 4-Phosphate + Orthophosphate  (cytoplasm)
   Genes: Synj1 or Inpp5e or Ocrl or Synj2 or Inpp5b

40. Phosphatidylinositol 4-phosphate 3-kinase (PI4P3K)
   ATP + 1-Phosphatidyl-1D-Myo-Inositol 4-Phosphate → ADP + H+ + 1-Phosphatidyl-1D-Myo-Inositol 3,4-Bisphosphate  (cytoplasm)
   Genes: (Pik3cb and Pik3r1) or (Pik3r2 and Pik3ca) or (Pik3cd and Pik3r2) or Pik3c2b or Pik3c2a or (Pik3cd and Pik3r3) or (Pik3cd and Pik3r1) or (Pik3cb and Pik3r3) or (Pik3r1 and Pik3ca) or Pik3c2g or (Pik3r2 and Pik3cb) or (Pik3r5 and Pik3cg) or (Pik3r1 and Pik3cd) or (Pik3ca and Pik3r3) or (Pik3ca and Pik3r1) or (Hcst and Pik3cg) or (Pik3r1 and Pik3cb)

41. Phosphatidylinositol 4,5-bisphosphate phospholipase C (PI45PLC)
   H2O + Phosphatidylinositol 4,5-Bisphosphate → Diglyceride + H+ + 1D-Myo-Inositol 1,4,5-Trisphosphate  (cytoplasm)
   Genes: Plcb1 or Plcg2 or Plch2 or Plcd3 or Plcz1 or Plcd4 or Plcb2 or Plcg1 or Plce1 or Plcd1 or Plcb4 or Plcb3 or Plcl1 or Plcxd2 or Plch1

42. Phosphatidylinositol-3,4,5-trisphosphate 3-phosphatase, nuclear (PI345P3Pn)
   H2O + 1-Phosphatidyl-1D-Myo-Inositol 3,4,5-Trisphosphate → Phosphatidylinositol 4,5-Bisphosphate + Orthophosphate  (nucleus)
   Genes: Pten

43. Phosphatidylinositol 4,5-bisphosphate 3-kinase, nuclear (PI45P3Kn)
   ATP + Phosphatidylinositol 4,5-Bisphosphate → ADP + H+ + 1-Phosphatidyl-1D-Myo-Inositol 3,4,5-Trisphosphate  (nucleus)

44. Phosphatidylinositol-3,4,5-trisphosphate 5-phosphatase, nuclear (PI345P5Pn)
   H2O + 1-Phosphatidyl-1D-Myo-Inositol 3,4,5-Trisphosphate → 1-Phosphatidyl-1D-Myo-Inositol 3,4-Bisphosphate + Orthophosphate  (nucleus)

45. Phosphatidylinositol-3,4-bisphosphate 3-phosphatase, nuclear (PI34P3Pn)
   H2O + 1-Phosphatidyl-1D-Myo-Inositol 3,4-Bisphosphate → 1-Phosphatidyl-1D-Myo-Inositol 4-Phosphate + Orthophosphate  (nucleus)

46. Phosphatidylinositol 4-phosphate 3-kinase, nuclear (PI4P3Kn)
   ATP + 1-Phosphatidyl-1D-Myo-Inositol 4-Phosphate → ADP + H+ + 1-Phosphatidyl-1D-Myo-Inositol 3,4-Bisphosphate  (nucleus)

47. Phosphatidylinositol-3,4-bisphosphate 4-phosphatase, nuclear (PI34P4Pn)
   H2O + 1-Phosphatidyl-1D-Myo-Inositol 3,4-Bisphosphate → 1-Phosphatidyl-1D-Myo-Inositol 3-Phosphate + Orthophosphate  (nucleus)

48. Phosphatidylinositol-3-phosphate 3-phosphatase, nuclear (PI3P3Pn)
   H2O + 1-Phosphatidyl-1D-Myo-Inositol 3-Phosphate → 1-Phosphatidyl-1D-Myo-Inositol + Orthophosphate  (nucleus)

49. Phosphatidylinositol 3-kinase, nuclear (PIK3n)
   ATP + 1-Phosphatidyl-1D-Myo-Inositol → ADP + H+ + 1-Phosphatidyl-1D-Myo-Inositol 3-Phosphate  (nucleus)

50. Phosphatidylinositol 3-phosphate 4-kinase, nuclear (PI3P4Kn)
   ATP + 1-Phosphatidyl-1D-Myo-Inositol 3-Phosphate → ADP + H+ + 1-Phosphatidyl-1D-Myo-Inositol 3,4-Bisphosphate  (nucleus)

51. Phosphatidylinositol 3,4-bisphosphate 5-kinase, nuclear (PI34P5Kn)
   ATP + 1-Phosphatidyl-1D-Myo-Inositol 3,4-Bisphosphate → ADP + H+ + 1-Phosphatidyl-1D-Myo-Inositol 3,4,5-Trisphosphate  (nucleus)

52. Phosphatidylinositol 4-kinase, nuclear (PIK4n)
   ATP + 1-Phosphatidyl-1D-Myo-Inositol → ADP + H+ + 1-Phosphatidyl-1D-Myo-Inositol 4-Phosphate  (nucleus)

53. Phosphatidylinositol 4-phosphate 5-kinase, nuclear (PI4P5Kn)
   ATP + 1-Phosphatidyl-1D-Myo-Inositol 4-Phosphate → ADP + H+ + Phosphatidylinositol 4,5-Bisphosphate  (nucleus)

54. Phosphatidylinositol-4,5-bisphosphate 5-phosphatase, nuclear (PI45P5Pn)
   H2O + Phosphatidylinositol 4,5-Bisphosphate → 1-Phosphatidyl-1D-Myo-Inositol 4-Phosphate + Orthophosphate  (nucleus)

55. Phosphatidylinositol 4-phosphate phospholipase C, nucleus (PI4PLCn)
   H2O + 1-Phosphatidyl-1D-Myo-Inositol 4-Phosphate → Diglyceride + H+ + (1R,2R,3R,4R,5R,6S)-2,3,5,6-Tetrahydroxy-4-(Phosphonatooxy)Cyclohexyl Phosphate  (nucleus)
   Genes: Plcb1

56. Phosphatidylinositol 5-kinase, nuclear (PIK5n)
   ATP + 1-Phosphatidyl-1D-Myo-Inositol → ADP + H+ + 1-Phosphatidyl-1D-Myo-Inositol 5-Phosphate  (nucleus)

57. Phosphatidylinositol-5-phosphate 4-kinase, nuclear (PI5P4Kn)
   ATP + 1-Phosphatidyl-1D-Myo-Inositol 5-Phosphate → ADP + H+ + Phosphatidylinositol 4,5-Bisphosphate  (nucleus)

58. Phosphatidylinositol phospholipase C, nucleus (PIPLCn)
   H2O + 1-Phosphatidyl-1D-Myo-Inositol → Diglyceride + H+ + 1D-Myo-Inositol 1-Phosphate  (nucleus)
   Genes: Plcb1

59. 5 diphosphoinositol 1 2 3 4 6 pentakisphosphate diphosphohydrolase (PMI12346PH), EC 3.6.1.52
   H2O + 5-Diphosphoinositol Pentakisphosphate → H+ + Myo-Inositol Hexakisphosphate + Orthophosphate  (cytoplasm)
   Genes: Ip6k3 or Ip6k1

60. 5 diphosphoinositol 1 2 3 4 6 pentakisphosphate synthase (PMI12346PS), EC 2.7.4.21
   ATP + Myo-Inositol Hexakisphosphate → ADP + 5-Diphosphoinositol Pentakisphosphate  (cytoplasm)
   Genes: Ip6k2 or Ppip5k2 or Ip6k3 or Ppip5k1 or Ip6k1

61. Phosphatidylinositol-3, 4, 5-Trisphosphate 3-Phosphatase (HMR_6584)
   H2O + 1-Phosphatidyl-1D-Myo-Inositol 5-Phosphate → 1-Phosphatidyl-1D-Myo-Inositol + Orthophosphate  (Golgi)
   Genes: Tpte or Pten

62. 1-Phosphatidylinositol-4-Phosphate 5-Kinase (HMR_6580)
   ATP + 1-Phosphatidyl-1D-Myo-Inositol → ADP + H+ + 1-Phosphatidyl-1D-Myo-Inositol 5-Phosphate  (Golgi)
   Genes: Pip5k1b or Pip5k1a or Pip5kl1 or Pip5k1c